Model Exported from COBRA Toolbox (emilpaulitz/PCM): 2-Oxocarboxylic acid metabolism
Organism: an organism or community that the file does not name
44 reactions and 62 genes.

- Adenosine 5-triphosphate + Aspartate → Adenosine 5-diphosphate + Aspartyl-4-phosphate in the chloroplast. ATP:L-aspartate 4-phosphotransferase (EC 2.7.2.4), encoded by LOC120067707 or LOC120079677 or lcl_NC_052360.1_prot_XP_038875179.1_1079 or lcl_NC_052360.1_prot_XP_038875180.1_1080.
- Adenosine 5-triphosphate + H+, proton + N-Acetyl-L-glutamate ⇌ Adenosine 5-diphosphate + N-Acetyl-L-glutamate 5-phosphate in the chloroplast. ATP:N-acetyl-L-glutamate 5-phosphotransferase (EC 2.7.2.8), encoded by LOC120076703.
- NADP+ + Orthophosphate + Aspartate 4-semialdehyde ⇌ NADPH + H+, proton + Aspartyl-4-phosphate in the chloroplast. L-Aspartate-4-semialdehyde:NADP+ oxidoreductase (phosphorylating) (EC 1.2.1.11), encoded by LOC120080826.
- 2 Pyruvate + H+, proton → CO2, carbon dioxide + 2-Acetolactate in the chloroplast. pyruvate:pyruvate acetaldehydetransferase (decarboxylating); (EC 2.2.1.6), encoded by LOC120071016 or lcl_NC_052350.1_prot_XP_038878927.1_519.
- ThPP, Thiamine pyrophosphate + 2-Acetolactate ⇌ Pyruvate + 2-(alpha-Hydroxyethyl)thiamine diphosphate in the chloroplast. (S)-2-Acetolactate pyruvate-lyase (carboxylating) (EC 2.2.1.6), encoded by LOC120071016 or lcl_NC_052350.1_prot_XP_038878927.1_519.
- alpha-Ketoglutarate, 2-Oxoglutarate + L-Alanine ⇌ Pyruvate + Glutamate in the chloroplast. L-alanine:2-oxoglutarate aminotransferase (EC 2.6.1.2), encoded by lcl_NC_052349.1_prot_XP_038897972.1_2830 or lcl_NC_052352.1_prot_XP_038886761.1_675 or lcl_NC_052352.1_prot_XP_038886762.1_677 or lcl_NC_052352.1_prot_XP_038886763.1_676 or lcl_NC_052355.1_prot_XP_038892672.1_1773 or lcl_NC_052355.1_prot_XP_038892673.1_1774 or lcl_NC_052355.1_prot_XP_038892675.1_1775 or lcl_NC_052355.1_prot_XP_038893048.1_1777 or lcl_NC_052357.1_prot_XP_038899959.1_263.
- Pyruvate + 2 H+, proton + 2-Oxobutanoate → CO2, carbon dioxide + (S)-2-Aceto-2-hydroxybutanoate in the chloroplast. pyruvate:2-oxobutanoate acetaldehydetransferase (decarboxylating) (EC 2.2.1.6), encoded by LOC120071016 or lcl_NC_052350.1_prot_XP_038878927.1_519.
- (S)-2-Aceto-2-hydroxybutanoate ⇌ (R)-3-Hydroxy-3-methyl-2-oxopentanoate in the chloroplast. (S)-2-Aceto-2-hydroxybutanoate:NADP+ oxidoreductase (isomerizing) (EC 1.1.1.86), encoded by LOC120078013 or lcl_NC_052353.1_prot_XP_038888114.1_2120.
- NADP+ + (R)-2,3-Dihydroxy-3-methylpentanoate ⇌ NADPH + H+, proton + (R)-3-Hydroxy-3-methyl-2-oxopentanoate in the chloroplast. (R)-2,3-Dihydroxy-3-methylpentanoate:NADP+ oxidoreductase (isomerizing) (EC 1.1.1.86), encoded by LOC120078013 or lcl_NC_052353.1_prot_XP_038888114.1_2120.
- Oxalosuccinate ⇌ CO2, carbon dioxide + alpha-Ketoglutarate, 2-Oxoglutarate + 2 H+, proton in the chloroplast. oxalosuccinate carboxy-lyase (2-oxoglutarate-forming) (EC 1.1.1.42), encoded by LOC120080113 or lcl_NC_052354.1_prot_XP_038890600.1_537 or lcl_NC_052354.1_prot_XP_038890601.1_539 or lcl_NC_052360.1_prot_XP_038874477.1_1213 or lcl_NC_052360.1_prot_XP_038874478.1_1214.
- NADP+ + Isocitrate ⇌ NADPH + CO2, carbon dioxide + alpha-Ketoglutarate, 2-Oxoglutarate in the chloroplast. Isocitrate:NADP+ oxidoreductase (decarboxylating) (EC 1.1.1.42), encoded by LOC120080113 or lcl_NC_052354.1_prot_XP_038890600.1_537 or lcl_NC_052354.1_prot_XP_038890601.1_539 or lcl_NC_052360.1_prot_XP_038874477.1_1213 or lcl_NC_052360.1_prot_XP_038874478.1_1214.
- alpha-Ketoglutarate, 2-Oxoglutarate + Aspartate ⇌ Glutamate + Oxaloacetate in the chloroplast. L-Aspartate:2-oxoglutarate aminotransferase (EC 2.6.1.1), encoded by LOC120070262 or LOC120073366 or LOC120074959 or lcl_NC_052352.1_prot_XP_038883998.1_34 or lcl_NC_052352.1_prot_XP_038883999.1_33.
- alpha-Ketoglutarate, 2-Oxoglutarate + Phenylalanine ⇌ Glutamate + Phenylpyruvate in the chloroplast. L-Phenylalanine:2-oxoglutarate aminotransferase (EC 2.6.1.1, 2.6.1.9), encoded by LOC120070262 or LOC120073366 or LOC120074959 or LOC120086745 or lcl_NC_052352.1_prot_XP_038883998.1_34 or lcl_NC_052352.1_prot_XP_038883999.1_33.
- alpha-Ketoglutarate, 2-Oxoglutarate + L-Leucine ⇌ Glutamate + 4-Methyl-2-oxopentanoate in the chloroplast. L-Leucine:2-oxoglutarate aminotransferase (EC 2.6.1.42), encoded by LOC120073149 or LOC120075071.
- alpha-Ketoglutarate, 2-Oxoglutarate + L-Valine ⇌ Glutamate + 3-Methyl-2-oxobutanoate in the chloroplast. L-Valine:2-oxoglutarate aminotransferase (EC 2.6.1.42), encoded by LOC120073149 or LOC120075071.
- alpha-Ketoglutarate, 2-Oxoglutarate + H+, proton + L-Isoleucine ⇌ Glutamate + (S)-3-Methyl-2-oxopentanoic acid in the chloroplast. L-Isoleucine:2-oxoglutarate aminotransferase (EC 2.6.1.42), encoded by LOC120073149 or LOC120075071.
- alpha-Ketoglutarate, 2-Oxoglutarate + H+, proton + N-Acetylornithine ⇌ Glutamate + N-Acetyl-L-glutamate 5-semialdehyde in the chloroplast. N2-Acetyl-L-ornithine:2-oxoglutarate aminotransferase (EC 2.6.1.11), encoded by LOC120085650 or LOC120091146.
- [FA0705] CoA 2:0 [Acetyl coenzyme A] + Glutamate + H+, proton ⇌ CoA + N-Acetyl-L-glutamate in the chloroplast. acetyl-CoA:L-glutamate N-acetyltransferase (EC 2.3.1.1), encoded by LOC120081325.
- NAD+ + CoA + 3 H+, proton + (S)-3-Methyl-2-oxopentanoic acid ⇌ NADH + CO2, carbon dioxide + (S)-2-Methylbutanoyl-CoA in the chloroplast. (S)-3-methyl-2-oxopentanoate:NAD+ 2-oxidoreductase (CoA-methylbutanoylating) (EC 1.2.1.25), encoded by rbcL_GeneID:65340035_ribulose. Evidence and GPR from Uniprot or BRENDA
- NADH + CO2, carbon dioxide + 2 H+, proton + 2-Oxobutanoate ⇌ NAD+ + D-erythro-3-Methylmalate in the chloroplast. (2R,3S)-3-methylmalate:NAD+ oxidoreductase (EC 1.1.1.85), encoded by LOC120082624.
- H2O, water + [FA0705] CoA 2:0 [Acetyl coenzyme A] + 3-Methyl-2-oxobutanoate → CoA + H+, proton + alpha-Isopropylmalate in the chloroplast. acetyl-CoA:3-methyl-2-oxobutanoate C-acetyltransferase (thioester-hydrolysing, carboxymethyl-forming); (EC 2.3.3.13), encoded by LOC120067890 or lcl_NC_052349.1_prot_XP_038875433.1_1808.
- NADP+ + 2 H+, proton + Isocitrate ⇌ NADPH + Oxalosuccinate in the chloroplast. Isocitrate:NADP+ oxidoreductase (EC 1.1.1.42), encoded by LOC120080113 or lcl_NC_052354.1_prot_XP_038890600.1_537 or lcl_NC_052354.1_prot_XP_038890601.1_539 or lcl_NC_052360.1_prot_XP_038874477.1_1213 or lcl_NC_052360.1_prot_XP_038874478.1_1214.
- 2 H+, proton + alpha-Isopropylmalate ⇌ H2O, water + 2-Isopropylmaleate in the chloroplast. 2-Isopropylmalate hydro-lyase (EC 4.2.1.33), encoded by lcl_NC_052360.1_prot_XP_038876127.1_485 and At4g13430.
- H2O, water + [FA0705] CoA 2:0 [Acetyl coenzyme A] + Oxaloacetate → CoA + H+, proton + Citrate in the chloroplast. acetyl-CoA:oxaloacetate C-acetyltransferase (thioester-hydrolysing) (EC 2.3.3.1, 2.3.3.3, 2.3.3.5, 2.3.3.16), encoded by lcl_NC_052357.1_prot_XP_038899606.1_582.
- 2 H+, proton + (2R,3S)-3-Isopropylmalate ⇌ H2O, water + 2-Isopropylmaleate in the chloroplast. 3-Isopropylmalate hydro-lyase (EC 4.2.1.33), encoded by lcl_NC_052360.1_prot_XP_038876127.1_485 and At4g13430.
- Citrate ⇌ H2O, water + cis-Aconitate in the chloroplast. citrate hydro-lyase (cis-aconitate-forming) (EC 4.2.1.3), encoded by lcl_NC_052351.1_prot_XP_038882189.1_814 or lcl_NC_052353.1_prot_XP_038887728.1_1325.
- Isocitrate ⇌ H2O, water + cis-Aconitate in the chloroplast. isocitrate hydro-lyase (cis-aconitate-forming) (EC 4.2.1.3), encoded by lcl_NC_052351.1_prot_XP_038882189.1_814 or lcl_NC_052353.1_prot_XP_038887728.1_1325.
- (R)-2,3-dihydroxy-3-methylbutanoate ⇌ H2O, water + 3-Methyl-2-oxobutanoate in the chloroplast. (R)-2,3-Dihydroxy-3-methylbutanoate hydro-lyase (EC 4.2.1.9), encoded by LOC120091073 or lcl_NC_052349.1_prot_XP_038904820.1_54.
- H2O, water + 2-Methylmaleate → D-erythro-3-Methylmalate in the chloroplast. 2-methylmaleate hydratase; (EC 4.2.1.35), encoded by lcl_NC_052353.1_prot_XP_038887540.1_564. Evidence and GPR from Uniprot or BRENDA
- H2O, water + Pyruvate + [FA0705] CoA 2:0 [Acetyl coenzyme A] + H+, proton → CoA + (R)-2-Methylmalate in the chloroplast. rxn05109 (EC 2.3.3.21), encoded by unknown gene. Evidence and GPR from Uniprot or BRENDA
- (R)-2-Methylmalate → H2O, water + 2-Methylmaleate in the chloroplast. (R)-2-methylmalate hydro-lyase (2-methylmaleate-forming) (EC 4.2.1.35), encoded by lcl_NC_052353.1_prot_XP_038887540.1_564. Evidence and GPR from Uniprot or BRENDA
- H2O, water + N-Acetylornithine → Acetate + L-Ornithine + H+, proton in the chloroplast. N2-acetyl-L-ornithine amidohydrolase (EC 3.5.1.14, 3.5.1.16), encoded by Potri.001G143200 or Potri.003G091100. Evidence and GPR from Uniprot or BRENDA
- NAD+ + H+, proton + (2R,3S)-3-Isopropylmalate → NADH + (2S)-2-Isopropyl-3-oxosuccinate in the chloroplast. (2R,3S)-3-isopropylmalate:NAD+ oxidoreductase (EC 1.1.1.85), encoded by LOC120082624.
- (2S)-2-Isopropyl-3-oxosuccinate → CO2, carbon dioxide + H+, proton + 4-Methyl-2-oxopentanoate in the chloroplast. 2-Oxo-4-methyl-3-carboxypentanoate decarboxylation (EC 1.1.1.85), encoded by LOC120082624.
- NADP+ + (R)-2,3-dihydroxy-3-methylbutanoate ⇌ NADPH + H+, proton + 3-Hydroxy-3-methyl-2-oxobutanoic acid in the chloroplast. (R)-2,3-Dihydroxy-3-methylbutanoate:NADP+ oxidoreductase (isomerizing) (EC 1.1.1.86), encoded by LOC120078013 or lcl_NC_052353.1_prot_XP_038888114.1_2120.
- NAD+ + CoA + 3 H+, proton + 2-Oxoadipate → NADH + CO2, carbon dioxide + Glutaryl-CoA in the chloroplast. 2-oxoadipate dehydrogenase complex (EC 1.2.1.-), encoded by lcl_NC_052349.1_prot_XP_038892880.1_1845 or lcl_NC_052350.1_prot_XP_038879911.1_392 or lcl_NC_052357.1_prot_XP_038899767.1_2843. Imported from aragem model, gpr from Uniprot
- NAD+ + CoA + 4-Methyl-2-oxopentanoate → NADH + CO2, carbon dioxide + 3-Methylbutanoyl-CoA in the chloroplast. 4-methyl-2-oxopentanoate:NAD+ oxidoreductase (CoA-mehtylpropanoylating) (EC 1.2.1.25), encoded by Potri.T029700 or Potri.010G011300 or Potri.005G185400 or Potri.008G219650 or Potri.008G219700 or Potri.005G064000 or Potri.008G100800. Evidence and GPR from Uniprot or BRENDA
- Citrate ⇌ Isocitrate in the chloroplast. citrate hydroxymutase (EC 4.2.1.3), encoded by lcl_NC_052351.1_prot_XP_038882189.1_814 or lcl_NC_052353.1_prot_XP_038887728.1_1325.
- (2R,3S)-3-Isopropylmalate ⇌ alpha-Isopropylmalate in the chloroplast. (2R,3S)-3-isopropylmalate hydro-lyase (2-isopropylmaleate-forming) (EC 4.2.1.33), encoded by lcl_NC_052360.1_prot_XP_038876127.1_485 and At4g13430.
- NAD+ + CoA + alpha-Ketoglutarate, 2-Oxoglutarate → NADH + CO2, carbon dioxide + H+, proton + Succinyl-CoA in the chloroplast. 2-oxoglutarate:NAD+ 2-oxidoreductase (CoA-succinylating); (EC 1.2.1.105), encoded by lcl_NC_052360.1_prot_XP_038876184.1_1918. Evidence and GPR from Uniprot or BRENDA
- NAD+ + CoA + Pyruvate → NADH + CO2, carbon dioxide + [FA0705] CoA 2:0 [Acetyl coenzyme A] in the chloroplast. pyruvate:NAD+ 2-oxidoreductase (CoA-acetylating); (EC 1.2.1.104), no gene assigned. Imported from aragem model, gpr from Uniprot
- (R)-2,3-Dihydroxy-3-methylpentanoate → H2O, water + (S)-3-Methyl-2-oxopentanoic acid in the chloroplast. (R)-2,3-Dihydroxy-3-methylpentanoate hydro-lyase (EC 4.2.1.9), encoded by LOC120091073 or lcl_NC_052349.1_prot_XP_038904820.1_54.
- NAD+ + (2R,3S)-3-Isopropylmalate → NADH + CO2, carbon dioxide + 4-Methyl-2-oxopentanoate in the chloroplast. (2R,3S)-3-isopropylmalate:NAD+ oxidoreductase (EC 1.1.1.85), encoded by LOC120082624.
- 2-Oxo-8-methylthiooctanoic acid + L-Amino acid → 2-Oxo acid + Tetrahomomethionine in the chloroplast. tetrahomomethionine:2-oxo-acid aminotransferase (EC 2.6.1.-), encoded by lcl_NC_052352.1_prot_XP_038883998.1_34 or lcl_NC_052352.1_prot_XP_038883999.1_33 or lcl_NC_052357.1_prot_XP_038897549.1_2426 or lcl_NC_052359.1_prot_XP_038905895.1_274. Imported from aragem model, gpr from Uniprot

Genes: LOC120071016, lcl_NC_052350.1_prot_XP_038878927.1_519, lcl_NC_052349.1_prot_XP_038897972.1_2830, lcl_NC_052352.1_prot_XP_038886761.1_675, lcl_NC_052352.1_prot_XP_038886762.1_677, lcl_NC_052352.1_prot_XP_038886763.1_676, lcl_NC_052355.1_prot_XP_038892672.1_1773, lcl_NC_052355.1_prot_XP_038892673.1_1774, lcl_NC_052355.1_prot_XP_038892675.1_1775, lcl_NC_052355.1_prot_XP_038893048.1_1777, lcl_NC_052357.1_prot_XP_038899959.1_263, LOC120080113, lcl_NC_052354.1_prot_XP_038890600.1_537, lcl_NC_052354.1_prot_XP_038890601.1_539, lcl_NC_052360.1_prot_XP_038874477.1_1213, lcl_NC_052360.1_prot_XP_038874478.1_1214, lcl_NC_052357.1_prot_XP_038899606.1_582, LOC120070262, LOC120073366, LOC120074959, lcl_NC_052352.1_prot_XP_038883998.1_34, lcl_NC_052352.1_prot_XP_038883999.1_33, LOC120067707, LOC120079677, lcl_NC_052360.1_prot_XP_038875179.1_1079, lcl_NC_052360.1_prot_XP_038875180.1_1080, LOC120086745, LOC120073149, LOC120075071, LOC120067890, lcl_NC_052349.1_prot_XP_038875433.1_1808, lcl_NC_052351.1_prot_XP_038882189.1_814, lcl_NC_052353.1_prot_XP_038887728.1_1325, LOC120082624, LOC120085650, LOC120091146, LOC120080826, LOC120076703, lcl_NC_052360.1_prot_XP_038876127.1_485, At4g13430, LOC120078013, lcl_NC_052353.1_prot_XP_038888114.1_2120, LOC120091073, lcl_NC_052349.1_prot_XP_038904820.1_54, LOC120081325, lcl_NC_052349.1_prot_XP_038892880.1_1845, lcl_NC_052350.1_prot_XP_038879911.1_392, lcl_NC_052357.1_prot_XP_038899767.1_2843, lcl_NC_052357.1_prot_XP_038897549.1_2426, lcl_NC_052359.1_prot_XP_038905895.1_274, lcl_NC_052353.1_prot_XP_038887540.1_564, lcl_NC_052360.1_prot_XP_038876184.1_1918, rbcL_GeneID:65340035_ribulose, Potri.001G143200, Potri.003G091100, Potri.T029700, Potri.010G011300, Potri.005G185400, Potri.008G219650, Potri.008G219700, Potri.005G064000, Potri.008G100800